A KEGG organism pathway
Organism: Staphylococcus aureus subsp. aureus JKD6159 (CA-MRSA) (Prokaryotes > Bacteria > Bacilli > Staphylococcus)
The steps and any description are KEGG's general ones. This genome's genes are matched to them by orthology.

Reactions
L-Tyrosine <=> 3-(4-Hydroxyphenyl)pyruvate. L-Tyrosine + 2-Oxoglutarate <=> 3-(4-Hydroxyphenyl)pyruvate + L-Glutamate (R00734, EC 2.6.1.9). Catalysed by histidinol-phosphate aminotransferase: hisC (SAA6159_00678), SAA6159_02574.
Prephenate => 3-(4-Hydroxyphenyl)pyruvate. Prephenate + NAD+ <=> 3-(4-Hydroxyphenyl)pyruvate + CO2 + NADH + H+ (R01728, EC 1.3.1.12). Catalysed by prephenate dehydrogenase: SAA6159_01231.

Compounds on the reference map, across all species
L-Tyrosine; L-Proline; Prephenate; 3-(4-Hydroxyphenyl)pyruvate; Coumermycin A1; Novobiocin; Clorobiocin; 3-Dimethylallyl-4-hydroxyphenylpyruvate; 3-Dimethylallyl-4-hydroxymandelic acid; 3-Dimethylallyl-4-hydroxybenzoate; 3-Dimethylallyl-4-hydroxybenzaldehyde; 3-Dimethylallyl-beta-hydroxy-L-tyrosyl-[pcp]; L-Tyrosyl-[pcp]; beta-Hydroxy-L-tyrosyl-[pcp]; beta-Keto-L-tyrosyl-[pcp]; 2-Hydroxy-beta-keto-L-tyrosyl-[pcp]; 3-Amino-4,7-dihydroxycoumarin; 3-Amino-4,7-dihydroxy-8-chlorocoumarin; L-Prolyl-[pcp]; Chlorobiocic acid; Novclobiocin 105; Novclobiocin 104; Novobiocic acid; Demethyldecarbamoylnovobiocin; Decarbamoylnovobiocin; 3-Methylpyrrole-2,4-dicarboxylic acid; Coumermic acid; Coumermycin D; dTDP-5-dimethyl-L-lyxose; Pyrrole-2-carbonyl-[pcp]; 8-Demethylnovobiocic acid; 5-[[(4,7-Dihydroxy-2-oxo-2H-1-benzopyran-3-yl)amino]carbonyl]-4-methyl-1H-pyrrole-3-carboxylate

The pathway described above: Novobiocin biosynthesis - Staphylococcus aureus subsp. aureus JKD6159 (CA-MRSA)
KEGG pathway suj00401
Class: Metabolism > Biosynthesis of other secondary metabolites

Related pathways
Arginine and proline metabolism; Phenylalanine, tyrosine and tryptophan biosynthesis
